Biosynthesis of siderophore group nonribosomal peptides in Carnobacterium maltaromaticum LMA28
Subsystem of Path2Models BMID000000142391, a genome-scale metabolic model of Carnobacterium maltaromaticum LMA28. It holds 1 reaction and 1 gene.
The model assigns no subsystems; reactions are grouped by the KEGG pathway of their KEGG reaction, so a group may be only a fragment of its pathway. Arrows are two-way because the pipeline did not curate directions.

- chorismate(2-) ⇌ isochorismate(2-) in the intracellular. chorismate hydroxymutase (EC 5.4.4.2, 5.4.99.6), encoded by BN424_3295. KEGG R01717.